Carnobacterium_maltaromaticum_A40_bc84__testmultiplegenomes.RAST.fbamodel (TheMEMOLab/SalmonMicrobialGenomeAtlas_SMGA): Fatty acid biosynthesis
Organism: Carnobacterium maltaromaticum
37 reactions and 17 genes.
The model file names no subsystems; reactions are grouped by the subsystem or pathway that their identifiers have in BiGG, VMH, KEGG or MetaCyc, so a group may be only a fragment of its pathway.

reaction | equation | compartment | EC | gene rule | PMID
(3R)-3-Hydroxybutanoyl-[acyl-carrier-protein] hydro-lyase | (R)-3-Hydroxyoctanoyl-[acyl-carrier protein] ⇌ H2O + (2E)-Octenoyl-[acp] | cytosol_0 | 2.3.1.85, 2.3.1.86, 4.2.1.58 | Carnobacterium_maltaromaticum_A40_bc84__testmultiplegenomes.RAST.CDS.2305 | -
Octanoyl acyl carrier protein malonyl CoA C acyltransferasedecarboxylating oxoacyl and enoyl reducing | NADH + H+ + (2E)-Octenoyl-[acp] → NAD + Octanoyl-ACP | cytosol_0 | 1.3.1.9, 2.3.1.86 | Carnobacterium_maltaromaticum_A40_bc84__testmultiplegenomes.RAST.CDS.2725 or (Carnobacterium_maltaromaticum_A40_bc84__testmultiplegenomes.RAST.CDS.1018 or Carnobacterium_maltaromaticum_A40_bc84__testmultiplegenomes.RAST.CDS.2313) | -
fatty-acyl-ACP hydrolase | H2O + Octanoyl-ACP → H+ + octanoate + ACP | cytosol_0 | 3.1.2.-, 3.1.2.14 | Carnobacterium_maltaromaticum_A40_bc84__testmultiplegenomes.RAST.CDS.591 | -
Acyl carrier protein acetyltransferase | CoA + H+ + hexadecanoyl-acp ⇌ Palmitoyl-CoA + ACP | cytosol_0 | - | Carnobacterium_maltaromaticum_A40_bc84__testmultiplegenomes.RAST.CDS.2311 or Carnobacterium_maltaromaticum_A40_bc84__testmultiplegenomes.RAST.CDS.2312 or Carnobacterium_maltaromaticum_A40_bc84__testmultiplegenomes.RAST.CDS.2310 | -
Malonyl CoA acyl carrier protein S malonyltransferase | H+ + Malonyl-CoA + ACP ⇌ CoA + Malonyl-acyl-carrierprotein- | cytosol_0 | 2.3.1.39, 2.3.1.85, 2.3.1.86 | (Carnobacterium_maltaromaticum_A40_bc84__testmultiplegenomes.RAST.CDS.1703 or Carnobacterium_maltaromaticum_A40_bc84__testmultiplegenomes.RAST.CDS.2314) or (Carnobacterium_maltaromaticum_A40_bc84__testmultiplegenomes.RAST.CDS.2312 or Carnobacterium_maltaromaticum_A40_bc84__testmultiplegenomes.RAST.CDS.2310 or Carnobacterium_maltaromaticum_A40_bc84__testmultiplegenomes.RAST.CDS.2311) | -
butyryl acyl carrier protein malonyl acyl carrier protein C acyltransferase decarboxylating | Butyryl-ACP + Malonyl-acyl-carrierprotein- → CO2 + 3-Oxohexanoyl-[acp] + ACP | cytosol_0 | 2.3.1.179, 2.3.1.180, 2.3.1.41 | Carnobacterium_maltaromaticum_A40_bc84__testmultiplegenomes.RAST.CDS.2308 or Carnobacterium_maltaromaticum_A40_bc84__testmultiplegenomes.RAST.CDS.2307 | -
(3R)-3-Hydroxyhexanoyl-[acyl-carrier-protein]:NADP+ oxidoreductase | NADP + D-3-Hydroxyhexanoyl-[acp] ⇌ NADPH + 3-Oxohexanoyl-[acp] | cytosol_0 | 1.1.1.100, 2.3.1.85, 2.3.1.86 | Carnobacterium_maltaromaticum_A40_bc84__testmultiplegenomes.RAST.CDS.2309 | -
acetyl-CoA:[acyl-carrier-protein] S-acetyltransferase | Acetyl-CoA + ACP ⇌ CoA + Acetyl-ACP | cytosol_0 | 2.3.1.179, 2.3.1.180, 2.3.1.38 | Carnobacterium_maltaromaticum_A40_bc84__testmultiplegenomes.RAST.CDS.2314 or Carnobacterium_maltaromaticum_A40_bc84__testmultiplegenomes.RAST.CDS.1703 | -
Acyl acyl carrier protein malonyl acyl carrier protein C acyltransferase decarboxylating | Malonyl-acyl-carrierprotein- + Acetyl-ACP → CO2 + Acetoacetyl-ACP + ACP | cytosol_0 | 2.3.1.179, 2.3.1.180, 2.3.1.41 | Carnobacterium_maltaromaticum_A40_bc84__testmultiplegenomes.RAST.CDS.2307 or Carnobacterium_maltaromaticum_A40_bc84__testmultiplegenomes.RAST.CDS.2308 | -
(3R)-3-Hydroxybutanoyl-[acyl-carrier protein]:NADP+ oxidoreductase | NADP + (R)-3-Hydroxybutanoyl-[acyl-carrier protein] ⇌ NADPH + Acetoacetyl-ACP | cytosol_0 | 1.1.1.100, 2.3.1.85, 2.3.1.86 | Carnobacterium_maltaromaticum_A40_bc84__testmultiplegenomes.RAST.CDS.2309 | -
hexanoyl acyl carrier protein malonyl acyl carrier protein C acyltransferase decarboxylating | H+ + Hexanoyl-ACP + Malonyl-acyl-carrierprotein- → CO2 + 3-oxooctanoyl-acp + ACP | cytosol_0 | 2.3.1.179, 2.3.1.180, 2.3.1.41 | Carnobacterium_maltaromaticum_A40_bc84__testmultiplegenomes.RAST.CDS.2308 or Carnobacterium_maltaromaticum_A40_bc84__testmultiplegenomes.RAST.CDS.2307 | -
(3R)-3-Hydroxyoctanoyl-[acyl-carrier-protein]:NADP+ oxidoreductase | NADP + (R)-3-Hydroxyoctanoyl-[acyl-carrier protein] ⇌ NADPH + H+ + 3-oxooctanoyl-acp | cytosol_0 | 1.1.1.100, 2.3.1.85, 2.3.1.86 | Carnobacterium_maltaromaticum_A40_bc84__testmultiplegenomes.RAST.CDS.2309 | -
FabH | Acetyl-CoA + Malonyl-acyl-carrierprotein- → CoA + CO2 + Acetoacetyl-ACP | cytosol_0 | 2.3.1.180 | Carnobacterium_maltaromaticum_A40_bc84__testmultiplegenomes.RAST.CDS.2315 | -
Decanoyl acyl carrier protein malonyl acyl carrier protein C acyltransferase decarboxylating | Decanoyl-ACP + Malonyl-acyl-carrierprotein- → CO2 + 3-oxododecanoyl-acp + ACP | cytosol_0 | 2.3.1.179, 2.3.1.180, 2.3.1.41 | Carnobacterium_maltaromaticum_A40_bc84__testmultiplegenomes.RAST.CDS.2308 or Carnobacterium_maltaromaticum_A40_bc84__testmultiplegenomes.RAST.CDS.2307 | -
(3R)-3-Hydroxydodecanoyl-[acyl-carrier-protein]:NADP+ oxidoreductase | NADP + D-3-Hydroxydodecanoyl-[acp] ⇌ NADPH + 3-oxododecanoyl-acp | cytosol_0 | 1.1.1.100, 2.3.1.85, 2.3.1.86 | Carnobacterium_maltaromaticum_A40_bc84__testmultiplegenomes.RAST.CDS.2309 | -
dodecanoyl acyl carrier protein malonyl acyl carrier protein C acyltransferase decarboxylating | Dodecanoyl-ACP + Malonyl-acyl-carrierprotein- → CO2 + 3-oxotetradecanoyl-acp + ACP | cytosol_0 | 2.3.1.179, 2.3.1.180, 2.3.1.41 | Carnobacterium_maltaromaticum_A40_bc84__testmultiplegenomes.RAST.CDS.2307 or Carnobacterium_maltaromaticum_A40_bc84__testmultiplegenomes.RAST.CDS.2308 | -
3R 3 Hydroxytetradecanoyl acyl carrier protein NADP plus oxidoreductase | NADP + HMA ⇌ NADPH + 3-oxotetradecanoyl-acp | cytosol_0 | 1.1.1.100, 2.3.1.85, 2.3.1.86 | Carnobacterium_maltaromaticum_A40_bc84__testmultiplegenomes.RAST.CDS.2309 | -
Tetradecanoyl acyl carrier protein malonyl acyl carrier protein C acyltransferase decarboxylating | Myristoyl-ACP + Malonyl-acyl-carrierprotein- → CO2 + 3-oxohexadecanoyl-acp + ACP | cytosol_0 | 2.3.1.179, 2.3.1.180, 2.3.1.41 | Carnobacterium_maltaromaticum_A40_bc84__testmultiplegenomes.RAST.CDS.2308 or Carnobacterium_maltaromaticum_A40_bc84__testmultiplegenomes.RAST.CDS.2307 | -
(3R)-3-Hydroxypalmitoyl-[acyl-carrier-protein]:NADP+ oxidoreductase | NADP + R-3-hydroxypalmitoyl-acyl-carrierprotein- ⇌ NADPH + 3-oxohexadecanoyl-acp | cytosol_0 | 1.1.1.100, 2.3.1.85, 2.3.1.86 | Carnobacterium_maltaromaticum_A40_bc84__testmultiplegenomes.RAST.CDS.2309 | -
Octanoyl acyl carrier protein malonyl acyl carrier protein C acyltransferase decarboxylating | Octanoyl-ACP + Malonyl-acyl-carrierprotein- → CO2 + 3-oxodecanoyl-acp + ACP | cytosol_0 | 2.3.1.179, 2.3.1.180, 2.3.1.41 | Carnobacterium_maltaromaticum_A40_bc84__testmultiplegenomes.RAST.CDS.2308 or Carnobacterium_maltaromaticum_A40_bc84__testmultiplegenomes.RAST.CDS.2307 | -
(3R)-3-Hydroxydecanoyl-[acyl-carrier-protein]:NADP+ oxidoreductase | NADP + (R)-3-Hydroxydecanoyl-[acyl-carrier protein] ⇌ NADPH + H+ + 3-oxodecanoyl-acp | cytosol_0 | 1.1.1.100, 2.3.1.85, 2.3.1.86 | Carnobacterium_maltaromaticum_A40_bc84__testmultiplegenomes.RAST.CDS.2309 | -
(3R)-3-Hydroxybutanoyl-[acyl-carrier-protein] hydro-lyase | (R)-3-Hydroxybutanoyl-[acyl-carrier protein] ⇌ H2O + But-2-enoyl-[acyl-carrier protein] | cytosol_0 | 4.2.1.58 | Carnobacterium_maltaromaticum_A40_bc84__testmultiplegenomes.RAST.CDS.2305 | -
Butyryl acyl carrier protein malonyl CoA C acyltransferasedecarboxylating oxoacyl and enoyl reducing | NADH + 2 H+ + But-2-enoyl-[acyl-carrier protein] → NAD + Butyryl-ACP | cytosol_0 | 1.3.1.9, 2.3.1.86 | Carnobacterium_maltaromaticum_A40_bc84__testmultiplegenomes.RAST.CDS.2725 or (Carnobacterium_maltaromaticum_A40_bc84__testmultiplegenomes.RAST.CDS.1018 or Carnobacterium_maltaromaticum_A40_bc84__testmultiplegenomes.RAST.CDS.2313) | -
(3R)-3-Hydroxybutanoyl-[acyl-carrier-protein] hydro-lyase | D-3-Hydroxyhexanoyl-[acp] ⇌ H2O + (2E)-Hexenoyl-[acp] | cytosol_0 | 2.3.1.85, 2.3.1.86, 4.2.1.58 | Carnobacterium_maltaromaticum_A40_bc84__testmultiplegenomes.RAST.CDS.2305 | -
Hexanoyl acyl carrier protein malonyl CoA C acyltransferasedecarboxylating oxoacyl and enoyl reducing | NADH + H+ + (2E)-Hexenoyl-[acp] → NAD + Hexanoyl-ACP | cytosol_0 | 1.3.1.9, 2.3.1.86 | Carnobacterium_maltaromaticum_A40_bc84__testmultiplegenomes.RAST.CDS.2725 or (Carnobacterium_maltaromaticum_A40_bc84__testmultiplegenomes.RAST.CDS.2313 or Carnobacterium_maltaromaticum_A40_bc84__testmultiplegenomes.RAST.CDS.1018) | -
(3R)-3-Hydroxybutanoyl-[acyl-carrier-protein] hydro-lyase | D-3-Hydroxydodecanoyl-[acp] ⇌ H2O + (2E)-Dodecenoyl-[acp] | cytosol_0 | 2.3.1.85, 2.3.1.86, 4.2.1.58 | Carnobacterium_maltaromaticum_A40_bc84__testmultiplegenomes.RAST.CDS.2305 | -
Dodecanoyl acyl carrier protein malonyl CoA C acyltransferasedecarboxylating oxoacyl and enoyl reducing | NADH + 2 H+ + (2E)-Dodecenoyl-[acp] → NAD + Dodecanoyl-ACP | cytosol_0 | 1.3.1.9, 2.3.1.86 | Carnobacterium_maltaromaticum_A40_bc84__testmultiplegenomes.RAST.CDS.2725 or (Carnobacterium_maltaromaticum_A40_bc84__testmultiplegenomes.RAST.CDS.2313 or Carnobacterium_maltaromaticum_A40_bc84__testmultiplegenomes.RAST.CDS.1018) | -
Dodecanoyl-[acyl-carrier-protein] hydrolase | H2O + Dodecanoyl-ACP → H+ + ddca + ACP | cytosol_0 | 3.1.2.14, 3.1.2.21 | Carnobacterium_maltaromaticum_A40_bc84__testmultiplegenomes.RAST.CDS.591 | -
Acetyl-CoA:carbon-dioxide ligase (ADP-forming) | ATP + Acetyl-CoA + H2CO3 → ADP + Phosphate + H+ + Malonyl-CoA | cytosol_0 | 6.4.1.2 | Carnobacterium_maltaromaticum_A40_bc84__testmultiplegenomes.RAST.CDS.2302 or Carnobacterium_maltaromaticum_A40_bc84__testmultiplegenomes.RAST.CDS.2303 | -
Tetradecanoyl acyl carrier protein malonyl CoA C acyltransferasedecarboxylating oxoacyl and enoyl reducing | NADH + 2 H+ + (2E)-Tetradecenoyl-[acp] → NAD + Myristoyl-ACP | cytosol_0 | 1.3.1.9, 2.3.1.86 | Carnobacterium_maltaromaticum_A40_bc84__testmultiplegenomes.RAST.CDS.2725 or (Carnobacterium_maltaromaticum_A40_bc84__testmultiplegenomes.RAST.CDS.2313 or Carnobacterium_maltaromaticum_A40_bc84__testmultiplegenomes.RAST.CDS.1018) | -
(3R)-3-Hydroxypalmitoyl-[acyl-carrier-protein] hydro-lyase | R-3-hydroxypalmitoyl-acyl-carrierprotein- ⇌ H2O + (2E)-Hexadecenoyl-[acp] | cytosol_0 | 2.3.1.85, 2.3.1.86, 4.2.1.61 | Carnobacterium_maltaromaticum_A40_bc84__testmultiplegenomes.RAST.CDS.2305 | -
Hexadecanoyl acyl carrier protein malonyl CoA C acyltransferasedecarboxylating oxoacyl and enoyl reducing | NADH + H+ + (2E)-Hexadecenoyl-[acp] → NAD + hexadecanoyl-acp | cytosol_0 | 1.3.1.9, 2.3.1.86 | Carnobacterium_maltaromaticum_A40_bc84__testmultiplegenomes.RAST.CDS.2725 or (Carnobacterium_maltaromaticum_A40_bc84__testmultiplegenomes.RAST.CDS.1018 or Carnobacterium_maltaromaticum_A40_bc84__testmultiplegenomes.RAST.CDS.2313) | -
Oleoyl-[acyl-carrier-protein] hydrolase | H2O + hexadecanoyl-acp → Palmitate + ACP | cytosol_0 | 2.3.1.85, 3.1.2.14 | Carnobacterium_maltaromaticum_A40_bc84__testmultiplegenomes.RAST.CDS.591 | -
Palmitate:CoA ligase (AMP-forming) | ATP + CoA + Palmitate → PPi + AMP + H+ + Palmitoyl-CoA | cytosol_0 | 6.2.1.3 | Carnobacterium_maltaromaticum_A40_bc84__testmultiplegenomes.RAST.CDS.201 | -
(3R)-3-Hydroxybutanoyl-[acyl-carrier-protein] hydro-lyase | (R)-3-Hydroxydecanoyl-[acyl-carrier protein] → H2O + (2E)-Decenoyl-[acp] + H+ | cytosol_0 | 2.3.1.85, 2.3.1.86, 4.2.1.58 | unknown gene | -
Decanoyl acyl carrier protein malonyl CoA C acyltransferasedecarboxylating oxoacyl and enoyl reducing | NADH + 2 H+ + (2E)-Decenoyl-[acp] → NAD + Decanoyl-ACP | cytosol_0 | 1.3.1.9, 2.3.1.86 | Carnobacterium_maltaromaticum_A40_bc84__testmultiplegenomes.RAST.CDS.2725 or (Carnobacterium_maltaromaticum_A40_bc84__testmultiplegenomes.RAST.CDS.1018 or Carnobacterium_maltaromaticum_A40_bc84__testmultiplegenomes.RAST.CDS.2313) | -
fatty-acyl-ACP hydrolase | H2O + Decanoyl-ACP → H+ + Decanoate + ACP | cytosol_0 | 3.1.2.-, 3.1.2.14 | Carnobacterium_maltaromaticum_A40_bc84__testmultiplegenomes.RAST.CDS.591 | -